Omega-3 fatty acid metabolism in Homo sapiens
Subsystem of ecModel (SysBioChalmers/EnzymeConstrained_humanModels), a genome-scale metabolic model of Homo sapiens. It holds 198 reactions and 39 genes.

1. (arm) (arm_HMR_2472)
   H+ + linolenoyl-CoA + NADPH + O2 -> pmet_HMR_2472  (cytosol)
   Genes: FADS2 or FADS1 or FADS3

2. (No1) (HMR_2472No1)
   0.0073409 prot_O95864 [extracellular] + pmet_HMR_2472 [cytosol] -> (6Z,9Z,12Z,15Z)-octadecatetraenoyl-CoA [cytosol] + 2 H2O [cytosol] + NADP+ [cytosol]
   Genes: FADS2

3. (arm) (arm_HMR_2475)
   (6Z,9Z,12Z,15Z)-octadecatetraenoyl-CoA + H+ + malonyl-CoA -> pmet_HMR_2475  (cytosol)
   Genes: ELOVL5 or ELOVL1 or ELOVL4 or ELOVL7 or ELOVL6

4. (No1) (HMR_2475No1)
   0.00010288 prot_Q9NYP7 [extracellular] + pmet_HMR_2475 [cytosol] -> 3-keto-eicosa-8,11,14,17-all-cis-tetraenoyl-CoA [cytosol] + CO2 [cytosol] + CoA [cytosol]
   Genes: ELOVL5

5. (No1) (HMR_2478No1)
   3-keto-eicosa-8,11,14,17-all-cis-tetraenoyl-CoA [cytosol] + H+ [cytosol] + NADPH [cytosol] + 4.7893e-05 prot_Q53GQ0 [extracellular] -> 3(S)-hydroxy-all-cis-8,11,14,17-eicosatetraenoyl-CoA [cytosol] + NADP+ [cytosol]
   Genes: HSD17B12

6. (arm) (arm_HMR_2480)
   3(S)-hydroxy-all-cis-8,11,14,17-eicosatetraenoyl-CoA -> pmet_HMR_2480  (cytosol)
   Genes: HACD3 or HIGD2A or HACD1 or HACD4 or HACD2

7. (No1) (HMR_2480No1)
   6.6138e-11 prot_Q9P035 [extracellular] + pmet_HMR_2480 [cytosol] -> eicosa-(2E,8Z,11Z,14Z,17Z)-pentaenoyl-CoA [cytosol] + H2O [cytosol]
   Genes: HACD3

8. (No1) (HMR_2482No1)
   eicosa-(2E,8Z,11Z,14Z,17Z)-pentaenoyl-CoA [cytosol] + H+ [cytosol] + NADPH [cytosol] + 0.0016244 prot_Q9NZ01 [extracellular] -> (8Z,11Z,14Z,17Z)-eicosatetraenoyl-CoA [cytosol] + NADP+ [cytosol]
   Genes: TECR

9. (arm) (arm_HMR_2484)
   (8Z,11Z,14Z,17Z)-eicosatetraenoyl-CoA + H+ + NADPH + O2 -> pmet_HMR_2484  (cytosol)
   Genes: FADS2 or FADS1 or FADS3

10. (No1) (HMR_2484No1)
   0.0073409 prot_O95864 [extracellular] + pmet_HMR_2484 [cytosol] -> (5Z,8Z,11Z,14Z,17Z)-eicosapentaenoyl-CoA [cytosol] + 2 H2O [cytosol] + NADP+ [cytosol]
   Genes: FADS2

11. (arm) (arm_HMR_2486)
   (5Z,8Z,11Z,14Z,17Z)-eicosapentaenoyl-CoA + H+ + malonyl-CoA -> pmet_HMR_2486  (cytosol)
   Genes: ELOVL5 or ELOVL1 or ELOVL4 or ELOVL7 or ELOVL6

12. (No1) (HMR_2486No1)
   0.00010288 prot_Q9NYP7 [extracellular] + pmet_HMR_2486 [cytosol] -> 3-oxo-docosa-7,10,13,16,19-all-cis-pentaenoyl-CoA [cytosol] + CO2 [cytosol] + CoA [cytosol]
   Genes: ELOVL5

13. (No1) (HMR_2489No1)
   3-oxo-docosa-7,10,13,16,19-all-cis-pentaenoyl-CoA [cytosol] + H+ [cytosol] + NADPH [cytosol] + 4.7893e-05 prot_Q53GQ0 [extracellular] -> 3(S)-hydroxy-docosa-7,10,13,16,19-all-cis-pentaenoyl-CoA [cytosol] + NADP+ [cytosol]
   Genes: HSD17B12

14. (arm) (arm_HMR_2491)
   3(S)-hydroxy-docosa-7,10,13,16,19-all-cis-pentaenoyl-CoA -> pmet_HMR_2491  (cytosol)
   Genes: HACD3 or HIGD2A or HACD1 or HACD4 or HACD2

15. (No1) (HMR_2491No1)
   6.6138e-11 prot_Q9P035 [extracellular] + pmet_HMR_2491 [cytosol] -> 2-trans-7,10,13,16,19-all-cis-docosahexaenoyl-CoA [cytosol] + H2O [cytosol]
   Genes: HACD3

16. (No1) (HMR_2493No1)
   2-trans-7,10,13,16,19-all-cis-docosahexaenoyl-CoA [cytosol] + H+ [cytosol] + NADPH [cytosol] + 0.0016244 prot_Q9NZ01 [extracellular] -> (7Z,10Z,13Z,16Z,19Z)-docosapentaenoyl-CoA [cytosol] + NADP+ [cytosol]
   Genes: TECR

17. (arm) (arm_HMR_2497)
   (7Z,10Z,13Z,16Z,19Z)-docosapentaenoyl-CoA + H+ + malonyl-CoA -> pmet_HMR_2497  (cytosol)
   Genes: ELOVL5 or ELOVL1 or ELOVL4 or ELOVL7 or ELOVL6

18. (No1) (HMR_2497No1)
   0.00010288 prot_Q9NYP7 [extracellular] + pmet_HMR_2497 [cytosol] -> 3-oxo-tetracosa-9,12,15,18,21-all-cis-pentaenoyl-CoA [cytosol] + CO2 [cytosol] + CoA [cytosol]
   Genes: ELOVL5

19. (No1) (HMR_2499No1)
   3-oxo-tetracosa-9,12,15,18,21-all-cis-pentaenoyl-CoA [cytosol] + H+ [cytosol] + NADPH [cytosol] + 4.7893e-05 prot_Q53GQ0 [extracellular] -> 3(S)-hydroxy-tetracosa-9,12,15,18,21-all-cis-pentaenoyl-CoA [cytosol] + NADP+ [cytosol]
   Genes: HSD17B12

20. (arm) (arm_HMR_2501)
   3(S)-hydroxy-tetracosa-9,12,15,18,21-all-cis-pentaenoyl-CoA -> pmet_HMR_2501  (cytosol)
   Genes: HACD3 or HIGD2A or HACD1 or HACD4 or HACD2

21. (No1) (HMR_2501No1)
   6.6138e-11 prot_Q9P035 [extracellular] + pmet_HMR_2501 [cytosol] -> 2-trans-9,12,15,18,21-all-cis-tetracosahexaenoyl-CoA [cytosol] + H2O [cytosol]
   Genes: HACD3

22. (No1) (HMR_2503No1)
   2-trans-9,12,15,18,21-all-cis-tetracosahexaenoyl-CoA [cytosol] + H+ [cytosol] + NADPH [cytosol] + 0.0016244 prot_Q9NZ01 [extracellular] -> (9Z,12Z,15Z,18Z,21Z)-tetracosapentaenoyl-CoA [cytosol] + NADP+ [cytosol]
   Genes: TECR

23. (arm) (arm_HMR_2505)
   (9Z,12Z,15Z,18Z,21Z)-tetracosapentaenoyl-CoA + H+ + NADH + O2 -> pmet_HMR_2505  (cytosol)
   Genes: FADS2 or FADS1 or FADS3

24. (No1) (HMR_2505No1)
   0.0073409 prot_O95864 [extracellular] + pmet_HMR_2505 [cytosol] -> (6Z,9Z,12Z,15Z,18Z,21Z)-tetracosahexaenoyl-CoA [cytosol] + 2 H2O [cytosol] + NAD+ [cytosol]
   Genes: FADS2

25. (No2) (HMR_2505No2)
   0.00079365 prot_O60427 [extracellular] + pmet_HMR_2505 [cytosol] -> (6Z,9Z,12Z,15Z,18Z,21Z)-tetracosahexaenoyl-CoA [cytosol] + 2 H2O [cytosol] + NAD+ [cytosol]
   Genes: FADS1

26. (No3) (HMR_2505No3)
   0.00079365 prot_Q9Y5Q0 [extracellular] + pmet_HMR_2505 [cytosol] -> (6Z,9Z,12Z,15Z,18Z,21Z)-tetracosahexaenoyl-CoA [cytosol] + 2 H2O [cytosol] + NAD+ [cytosol]
   Genes: FADS3

27. (No2) (HMR_2501No2)
   6.6138e-11 prot_Q9BW72 [extracellular] + pmet_HMR_2501 [cytosol] -> 2-trans-9,12,15,18,21-all-cis-tetracosahexaenoyl-CoA [cytosol] + H2O [cytosol]
   Genes: HIGD2A

28. (No3) (HMR_2501No3)
   6.6138e-11 prot_B0YJ81 [extracellular] + pmet_HMR_2501 [cytosol] -> 2-trans-9,12,15,18,21-all-cis-tetracosahexaenoyl-CoA [cytosol] + H2O [cytosol]
   Genes: HACD1

29. (No4) (HMR_2501No4)
   6.6138e-11 prot_Q5VWC8 [extracellular] + pmet_HMR_2501 [cytosol] -> 2-trans-9,12,15,18,21-all-cis-tetracosahexaenoyl-CoA [cytosol] + H2O [cytosol]
   Genes: HACD4

30. (No5) (HMR_2501No5)
   6.6138e-11 prot_Q6Y1H2 [extracellular] + pmet_HMR_2501 [cytosol] -> 2-trans-9,12,15,18,21-all-cis-tetracosahexaenoyl-CoA [cytosol] + H2O [cytosol]
   Genes: HACD2

31. (No2) (HMR_2497No2)
   0.00010288 prot_Q9BW60 [extracellular] + pmet_HMR_2497 [cytosol] -> 3-oxo-tetracosa-9,12,15,18,21-all-cis-pentaenoyl-CoA [cytosol] + CO2 [cytosol] + CoA [cytosol]
   Genes: ELOVL1

32. (No3) (HMR_2497No3)
   0.00010288 prot_Q9GZR5 [extracellular] + pmet_HMR_2497 [cytosol] -> 3-oxo-tetracosa-9,12,15,18,21-all-cis-pentaenoyl-CoA [cytosol] + CO2 [cytosol] + CoA [cytosol]
   Genes: ELOVL4

33. (No4) (HMR_2497No4)
   0.00010288 prot_A1L3X0 [extracellular] + pmet_HMR_2497 [cytosol] -> 3-oxo-tetracosa-9,12,15,18,21-all-cis-pentaenoyl-CoA [cytosol] + CO2 [cytosol] + CoA [cytosol]
   Genes: ELOVL7

34. (No5) (HMR_2497No5)
   0.00010288 prot_Q9H5J4 [extracellular] + pmet_HMR_2497 [cytosol] -> 3-oxo-tetracosa-9,12,15,18,21-all-cis-pentaenoyl-CoA [cytosol] + CO2 [cytosol] + CoA [cytosol]
   Genes: ELOVL6

35. (No2) (HMR_2491No2)
   6.6138e-11 prot_Q9BW72 [extracellular] + pmet_HMR_2491 [cytosol] -> 2-trans-7,10,13,16,19-all-cis-docosahexaenoyl-CoA [cytosol] + H2O [cytosol]
   Genes: HIGD2A

36. (No3) (HMR_2491No3)
   6.6138e-11 prot_B0YJ81 [extracellular] + pmet_HMR_2491 [cytosol] -> 2-trans-7,10,13,16,19-all-cis-docosahexaenoyl-CoA [cytosol] + H2O [cytosol]
   Genes: HACD1

37. (No4) (HMR_2491No4)
   6.6138e-11 prot_Q5VWC8 [extracellular] + pmet_HMR_2491 [cytosol] -> 2-trans-7,10,13,16,19-all-cis-docosahexaenoyl-CoA [cytosol] + H2O [cytosol]
   Genes: HACD4

38. (No5) (HMR_2491No5)
   6.6138e-11 prot_Q6Y1H2 [extracellular] + pmet_HMR_2491 [cytosol] -> 2-trans-7,10,13,16,19-all-cis-docosahexaenoyl-CoA [cytosol] + H2O [cytosol]
   Genes: HACD2

39. (No2) (HMR_2486No2)
   0.00010288 prot_Q9BW60 [extracellular] + pmet_HMR_2486 [cytosol] -> 3-oxo-docosa-7,10,13,16,19-all-cis-pentaenoyl-CoA [cytosol] + CO2 [cytosol] + CoA [cytosol]
   Genes: ELOVL1

40. (No3) (HMR_2486No3)
   0.00010288 prot_Q9GZR5 [extracellular] + pmet_HMR_2486 [cytosol] -> 3-oxo-docosa-7,10,13,16,19-all-cis-pentaenoyl-CoA [cytosol] + CO2 [cytosol] + CoA [cytosol]
   Genes: ELOVL4

41. (No4) (HMR_2486No4)
   0.00010288 prot_A1L3X0 [extracellular] + pmet_HMR_2486 [cytosol] -> 3-oxo-docosa-7,10,13,16,19-all-cis-pentaenoyl-CoA [cytosol] + CO2 [cytosol] + CoA [cytosol]
   Genes: ELOVL7

42. (No5) (HMR_2486No5)
   0.00010288 prot_Q9H5J4 [extracellular] + pmet_HMR_2486 [cytosol] -> 3-oxo-docosa-7,10,13,16,19-all-cis-pentaenoyl-CoA [cytosol] + CO2 [cytosol] + CoA [cytosol]
   Genes: ELOVL6

43. (No2) (HMR_2484No2)
   0.00079365 prot_O60427 [extracellular] + pmet_HMR_2484 [cytosol] -> (5Z,8Z,11Z,14Z,17Z)-eicosapentaenoyl-CoA [cytosol] + 2 H2O [cytosol] + NADP+ [cytosol]
   Genes: FADS1

44. (No3) (HMR_2484No3)
   0.00079365 prot_Q9Y5Q0 [extracellular] + pmet_HMR_2484 [cytosol] -> (5Z,8Z,11Z,14Z,17Z)-eicosapentaenoyl-CoA [cytosol] + 2 H2O [cytosol] + NADP+ [cytosol]
   Genes: FADS3

45. (arm) (arm_HMR_2515)
   (8Z,11Z,14Z,17Z)-eicosatetraenoyl-CoA + H+ + malonyl-CoA -> pmet_HMR_2515  (cytosol)
   Genes: ELOVL5 or ELOVL1 or ELOVL4 or ELOVL7 or ELOVL6

46. (No1) (HMR_2515No1)
   0.00010288 prot_Q9NYP7 [extracellular] + pmet_HMR_2515 [cytosol] -> 3-oxo-docosa-10,13,16,19-all-cis-tetraenoyl-CoA [cytosol] + CO2 [cytosol] + CoA [cytosol]
   Genes: ELOVL5

47. (No1) (HMR_2516No1)
   3-oxo-docosa-10,13,16,19-all-cis-tetraenoyl-CoA [cytosol] + H+ [cytosol] + NADPH [cytosol] + 4.7893e-05 prot_Q53GQ0 [extracellular] -> 3(S)-hydroxy-docosa-10,13,16,19-all-cis-tetraenoyl-CoA [cytosol] + NADP+ [cytosol]
   Genes: HSD17B12

48. (arm) (arm_HMR_2518)
   3(S)-hydroxy-docosa-10,13,16,19-all-cis-tetraenoyl-CoA -> pmet_HMR_2518  (cytosol)
   Genes: HACD3 or HIGD2A or HACD1 or HACD4 or HACD2

49. (No1) (HMR_2518No1)
   6.6138e-11 prot_Q9P035 [extracellular] + pmet_HMR_2518 [cytosol] -> H2O [cytosol] + trans,cis,cis,cis,cis-2,10,13,16,19-docosapentaenoyl-CoA [cytosol]
   Genes: HACD3

50. (No1) (HMR_2520No1)
   H+ [cytosol] + NADPH [cytosol] + trans,cis,cis,cis,cis-2,10,13,16,19-docosapentaenoyl-CoA [cytosol] + 0.0016244 prot_Q9NZ01 [extracellular] -> 10,13,16,19-docosatetraenoyl-CoA [cytosol] + NADP+ [cytosol]
   Genes: TECR

51. (arm) (arm_HMR_2522)
   10,13,16,19-docosatetraenoyl-CoA + H+ + malonyl-CoA -> pmet_HMR_2522  (cytosol)
   Genes: ELOVL5 or ELOVL1 or ELOVL4 or ELOVL7 or ELOVL6

52. (No1) (HMR_2522No1)
   0.00010288 prot_Q9NYP7 [extracellular] + pmet_HMR_2522 [cytosol] -> 3-oxo-tetracosa-12,15,18,21-all-cis-tetraenoyl-CoA [cytosol] + CO2 [cytosol] + CoA [cytosol]
   Genes: ELOVL5

53. (No1) (HMR_2524No1)
   3-oxo-tetracosa-12,15,18,21-all-cis-tetraenoyl-CoA [cytosol] + H+ [cytosol] + NADPH [cytosol] + 4.7893e-05 prot_Q53GQ0 [extracellular] -> 3(S)-hydroxy-tetracosa-12,15,18,21-all-cis-tetraenoyl-CoA [cytosol] + NADP+ [cytosol]
   Genes: HSD17B12

54. (arm) (arm_HMR_2526)
   3(S)-hydroxy-tetracosa-12,15,18,21-all-cis-tetraenoyl-CoA -> pmet_HMR_2526  (cytosol)
   Genes: HACD3 or HIGD2A or HACD1 or HACD4 or HACD2

55. (No1) (HMR_2526No1)
   6.6138e-11 prot_Q9P035 [extracellular] + pmet_HMR_2526 [cytosol] -> H2O [cytosol] + trans,cis,cis,cis,cis-2,12,15,18,21-tetracosapentaenoyl-CoA [cytosol]
   Genes: HACD3

56. (No1) (HMR_2528No1)
   H+ [cytosol] + NADPH [cytosol] + trans,cis,cis,cis,cis-2,12,15,18,21-tetracosapentaenoyl-CoA [cytosol] + 0.0016244 prot_Q9NZ01 [extracellular] -> 12,15,18,21-tetracosatetraenoyl-CoA [cytosol] + NADP+ [cytosol]
   Genes: TECR

57. (No2) (HMR_2526No2)
   6.6138e-11 prot_Q9BW72 [extracellular] + pmet_HMR_2526 [cytosol] -> H2O [cytosol] + trans,cis,cis,cis,cis-2,12,15,18,21-tetracosapentaenoyl-CoA [cytosol]
   Genes: HIGD2A

58. (No3) (HMR_2526No3)
   6.6138e-11 prot_B0YJ81 [extracellular] + pmet_HMR_2526 [cytosol] -> H2O [cytosol] + trans,cis,cis,cis,cis-2,12,15,18,21-tetracosapentaenoyl-CoA [cytosol]
   Genes: HACD1

59. (No4) (HMR_2526No4)
   6.6138e-11 prot_Q5VWC8 [extracellular] + pmet_HMR_2526 [cytosol] -> H2O [cytosol] + trans,cis,cis,cis,cis-2,12,15,18,21-tetracosapentaenoyl-CoA [cytosol]
   Genes: HACD4

60. (No5) (HMR_2526No5)
   6.6138e-11 prot_Q6Y1H2 [extracellular] + pmet_HMR_2526 [cytosol] -> H2O [cytosol] + trans,cis,cis,cis,cis-2,12,15,18,21-tetracosapentaenoyl-CoA [cytosol]
   Genes: HACD2

61. (No2) (HMR_2522No2)
   0.00010288 prot_Q9BW60 [extracellular] + pmet_HMR_2522 [cytosol] -> 3-oxo-tetracosa-12,15,18,21-all-cis-tetraenoyl-CoA [cytosol] + CO2 [cytosol] + CoA [cytosol]
   Genes: ELOVL1

62. (No3) (HMR_2522No3)
   0.00010288 prot_Q9GZR5 [extracellular] + pmet_HMR_2522 [cytosol] -> 3-oxo-tetracosa-12,15,18,21-all-cis-tetraenoyl-CoA [cytosol] + CO2 [cytosol] + CoA [cytosol]
   Genes: ELOVL4

63. (No4) (HMR_2522No4)
   0.00010288 prot_A1L3X0 [extracellular] + pmet_HMR_2522 [cytosol] -> 3-oxo-tetracosa-12,15,18,21-all-cis-tetraenoyl-CoA [cytosol] + CO2 [cytosol] + CoA [cytosol]
   Genes: ELOVL7

64. (No5) (HMR_2522No5)
   0.00010288 prot_Q9H5J4 [extracellular] + pmet_HMR_2522 [cytosol] -> 3-oxo-tetracosa-12,15,18,21-all-cis-tetraenoyl-CoA [cytosol] + CO2 [cytosol] + CoA [cytosol]
   Genes: ELOVL6

65. (No2) (HMR_2518No2)
   6.6138e-11 prot_Q9BW72 [extracellular] + pmet_HMR_2518 [cytosol] -> H2O [cytosol] + trans,cis,cis,cis,cis-2,10,13,16,19-docosapentaenoyl-CoA [cytosol]
   Genes: HIGD2A

66. (No3) (HMR_2518No3)
   6.6138e-11 prot_B0YJ81 [extracellular] + pmet_HMR_2518 [cytosol] -> H2O [cytosol] + trans,cis,cis,cis,cis-2,10,13,16,19-docosapentaenoyl-CoA [cytosol]
   Genes: HACD1

67. (No4) (HMR_2518No4)
   6.6138e-11 prot_Q5VWC8 [extracellular] + pmet_HMR_2518 [cytosol] -> H2O [cytosol] + trans,cis,cis,cis,cis-2,10,13,16,19-docosapentaenoyl-CoA [cytosol]
   Genes: HACD4

68. (No5) (HMR_2518No5)
   6.6138e-11 prot_Q6Y1H2 [extracellular] + pmet_HMR_2518 [cytosol] -> H2O [cytosol] + trans,cis,cis,cis,cis-2,10,13,16,19-docosapentaenoyl-CoA [cytosol]
   Genes: HACD2

69. (No2) (HMR_2515No2)
   0.00010288 prot_Q9BW60 [extracellular] + pmet_HMR_2515 [cytosol] -> 3-oxo-docosa-10,13,16,19-all-cis-tetraenoyl-CoA [cytosol] + CO2 [cytosol] + CoA [cytosol]
   Genes: ELOVL1

70. (No3) (HMR_2515No3)
   0.00010288 prot_Q9GZR5 [extracellular] + pmet_HMR_2515 [cytosol] -> 3-oxo-docosa-10,13,16,19-all-cis-tetraenoyl-CoA [cytosol] + CO2 [cytosol] + CoA [cytosol]
   Genes: ELOVL4

71. (No4) (HMR_2515No4)
   0.00010288 prot_A1L3X0 [extracellular] + pmet_HMR_2515 [cytosol] -> 3-oxo-docosa-10,13,16,19-all-cis-tetraenoyl-CoA [cytosol] + CO2 [cytosol] + CoA [cytosol]
   Genes: ELOVL7

72. (No5) (HMR_2515No5)
   0.00010288 prot_Q9H5J4 [extracellular] + pmet_HMR_2515 [cytosol] -> 3-oxo-docosa-10,13,16,19-all-cis-tetraenoyl-CoA [cytosol] + CO2 [cytosol] + CoA [cytosol]
   Genes: ELOVL6

73. (No2) (HMR_2480No2)
   6.6138e-11 prot_Q9BW72 [extracellular] + pmet_HMR_2480 [cytosol] -> eicosa-(2E,8Z,11Z,14Z,17Z)-pentaenoyl-CoA [cytosol] + H2O [cytosol]
   Genes: HIGD2A

74. (No3) (HMR_2480No3)
   6.6138e-11 prot_B0YJ81 [extracellular] + pmet_HMR_2480 [cytosol] -> eicosa-(2E,8Z,11Z,14Z,17Z)-pentaenoyl-CoA [cytosol] + H2O [cytosol]
   Genes: HACD1

75. (No4) (HMR_2480No4)
   6.6138e-11 prot_Q5VWC8 [extracellular] + pmet_HMR_2480 [cytosol] -> eicosa-(2E,8Z,11Z,14Z,17Z)-pentaenoyl-CoA [cytosol] + H2O [cytosol]
   Genes: HACD4

76. (No5) (HMR_2480No5)
   6.6138e-11 prot_Q6Y1H2 [extracellular] + pmet_HMR_2480 [cytosol] -> eicosa-(2E,8Z,11Z,14Z,17Z)-pentaenoyl-CoA [cytosol] + H2O [cytosol]
   Genes: HACD2

77. (No2) (HMR_2475No2)
   0.00010288 prot_Q9BW60 [extracellular] + pmet_HMR_2475 [cytosol] -> 3-keto-eicosa-8,11,14,17-all-cis-tetraenoyl-CoA [cytosol] + CO2 [cytosol] + CoA [cytosol]
   Genes: ELOVL1

78. (No3) (HMR_2475No3)
   0.00010288 prot_Q9GZR5 [extracellular] + pmet_HMR_2475 [cytosol] -> 3-keto-eicosa-8,11,14,17-all-cis-tetraenoyl-CoA [cytosol] + CO2 [cytosol] + CoA [cytosol]
   Genes: ELOVL4

79. (No4) (HMR_2475No4)
   0.00010288 prot_A1L3X0 [extracellular] + pmet_HMR_2475 [cytosol] -> 3-keto-eicosa-8,11,14,17-all-cis-tetraenoyl-CoA [cytosol] + CO2 [cytosol] + CoA [cytosol]
   Genes: ELOVL7

80. (No5) (HMR_2475No5)
   0.00010288 prot_Q9H5J4 [extracellular] + pmet_HMR_2475 [cytosol] -> 3-keto-eicosa-8,11,14,17-all-cis-tetraenoyl-CoA [cytosol] + CO2 [cytosol] + CoA [cytosol]
   Genes: ELOVL6

81. (No2) (HMR_2472No2)
   0.00079365 prot_O60427 [extracellular] + pmet_HMR_2472 [cytosol] -> (6Z,9Z,12Z,15Z)-octadecatetraenoyl-CoA [cytosol] + 2 H2O [cytosol] + NADP+ [cytosol]
   Genes: FADS1

82. (No3) (HMR_2472No3)
   0.00079365 prot_Q9Y5Q0 [extracellular] + pmet_HMR_2472 [cytosol] -> (6Z,9Z,12Z,15Z)-octadecatetraenoyl-CoA [cytosol] + 2 H2O [cytosol] + NADP+ [cytosol]
   Genes: FADS3

83. (arm) (arm_HMR_2510)
   (6Z,9Z,12Z,15Z,18Z,21Z)-tetracosahexaenoyl-CoA + O2 -> pmet_HMR_2510  (peroxisome)
   Genes: ACOX3 or ACOX1

84. (No1) (HMR_2510No1)
   12.8601 prot_O15254 [extracellular] + pmet_HMR_2510 [peroxisome] -> delta2-THA-CoA [peroxisome] + H2O2 [peroxisome]
   Genes: ACOX3

85. (No1) (HMR_2511No1)
   delta2-THA-CoA [peroxisome] + H2O [peroxisome] + 1.5288e-07 prot_P40939 [extracellular] + 1.5288e-07 prot_Q08426 [extracellular] + 1.5288e-07 prot_O75521 [extracellular] + 1.5288e-07 prot_P42126 [extracellular] -> 3-hydroxy-THA-CoA [peroxisome]
   Genes: HADHA and EHHADH and ECI1 and ECI2

86. (No1) (HMR_2512No1)
   3-hydroxy-THA-CoA [peroxisome] + NAD+ [peroxisome] + 1.5288e-07 prot_Q08426 [extracellular] + 1.5288e-07 prot_P09110 [extracellular] + 1.5288e-07 prot_P51659 [extracellular] -> 3-keto-THA-CoA [peroxisome] + H+ [peroxisome] + NADH [peroxisome]
   Genes: ACAA1 and EHHADH and HSD17B4

87. (No1) (HMR_2513No1)
   3-keto-THA-CoA [peroxisome] + CoA [peroxisome] + 1.8769e-05 prot_P09110 [extracellular] + 1.8769e-05 prot_Q9ULV0 [extracellular] -> (4Z,7Z,10Z,13Z,16Z,19Z)-docosahexaenoyl-CoA [peroxisome] + acetyl-CoA [peroxisome]
   Genes: ACAA1 and MYO5B

88. (No2) (HMR_2510No2)
   pmet_HMR_2510 [peroxisome] + 12.8601 prot_Q15067 [extracellular] -> delta2-THA-CoA [peroxisome] + H2O2 [peroxisome]
   Genes: ACOX1

89. (arm) (arm_HMR_2530)
   H+ + linolenoyl-CoA + malonyl-CoA -> pmet_HMR_2530  (cytosol)
   Genes: ELOVL5 or ELOVL1 or ELOVL4 or ELOVL7 or ELOVL6

90. (No1) (HMR_2530No1)
   0.00010288 prot_Q9NYP7 [extracellular] + pmet_HMR_2530 [cytosol] -> 3-oxoeicosa-cis,cis,cis-11,14,17-trienoyl-CoA [cytosol] + CO2 [cytosol] + CoA [cytosol]
   Genes: ELOVL5

91. (No1) (HMR_2533No1)
   3-oxoeicosa-cis,cis,cis-11,14,17-trienoyl-CoA [cytosol] + H+ [cytosol] + NADPH [cytosol] + 4.7893e-05 prot_Q53GQ0 [extracellular] -> (3S)-hydroxy-eicosa-cis,cis,cis-11,14,17-trienoyl-CoA [cytosol] + NADP+ [cytosol]
   Genes: HSD17B12

92. (arm) (arm_HMR_2535)
   (3S)-hydroxy-eicosa-cis,cis,cis-11,14,17-trienoyl-CoA -> pmet_HMR_2535  (cytosol)
   Genes: HACD3 or HIGD2A or HACD1 or HACD4 or HACD2

93. (No1) (HMR_2535No1)
   6.6138e-11 prot_Q9P035 [extracellular] + pmet_HMR_2535 [cytosol] -> H2O [cytosol] + trans,cis,cis,cis-2,11,14,17-eicosatetraenoyl-CoA [cytosol]
   Genes: HACD3

94. (No1) (HMR_2537No1)
   H+ [cytosol] + NADPH [cytosol] + trans,cis,cis,cis-2,11,14,17-eicosatetraenoyl-CoA [cytosol] + 0.0016244 prot_Q9NZ01 [extracellular] -> (11Z,14Z,17Z)-eicosatrienoyl-CoA [cytosol] + NADP+ [cytosol]
   Genes: TECR

95. (arm) (arm_HMR_2540)
   (11Z,14Z,17Z)-eicosatrienoyl-CoA + H+ + malonyl-CoA -> pmet_HMR_2540  (cytosol)
   Genes: ELOVL5 or ELOVL1 or ELOVL4 or ELOVL7 or ELOVL6

96. (No1) (HMR_2540No1)
   0.00010288 prot_Q9NYP7 [extracellular] + pmet_HMR_2540 [cytosol] -> 3-oxo-docosa-13,16,19-all-cis-trienoyl-CoA [cytosol] + CO2 [cytosol] + CoA [cytosol]
   Genes: ELOVL5

97. (No1) (HMR_2541No1)
   3-oxo-docosa-13,16,19-all-cis-trienoyl-CoA [cytosol] + H+ [cytosol] + NADPH [cytosol] + 4.7893e-05 prot_Q53GQ0 [extracellular] -> 3(S)-hydroxy-docosa-13,16,19-all-cis-trienoyl-CoA [cytosol] + NADP+ [cytosol]
   Genes: HSD17B12

98. (arm) (arm_HMR_2542)
   3(S)-hydroxy-docosa-13,16,19-all-cis-trienoyl-CoA -> pmet_HMR_2542  (cytosol)
   Genes: HACD3 or HIGD2A or HACD1 or HACD4 or HACD2

99. (No1) (HMR_2542No1)
   6.6138e-11 prot_Q9P035 [extracellular] + pmet_HMR_2542 [cytosol] -> H2O [cytosol] + trans,cis,cis,cis-2,13,16,19-docosatetraenoyl-CoA [cytosol]
   Genes: HACD3

100. (No1) (HMR_2543No1)
   H+ [cytosol] + NADPH [cytosol] + trans,cis,cis,cis-2,13,16,19-docosatetraenoyl-CoA [cytosol] + 0.0016244 prot_Q9NZ01 [extracellular] -> 13,16,19-docosatrienoyl-CoA [cytosol] + NADP+ [cytosol]
   Genes: TECR

101. (No2) (HMR_2542No2)
   6.6138e-11 prot_Q9BW72 [extracellular] + pmet_HMR_2542 [cytosol] -> H2O [cytosol] + trans,cis,cis,cis-2,13,16,19-docosatetraenoyl-CoA [cytosol]
   Genes: HIGD2A

102. (No3) (HMR_2542No3)
   6.6138e-11 prot_B0YJ81 [extracellular] + pmet_HMR_2542 [cytosol] -> H2O [cytosol] + trans,cis,cis,cis-2,13,16,19-docosatetraenoyl-CoA [cytosol]
   Genes: HACD1

103. (No4) (HMR_2542No4)
   6.6138e-11 prot_Q5VWC8 [extracellular] + pmet_HMR_2542 [cytosol] -> H2O [cytosol] + trans,cis,cis,cis-2,13,16,19-docosatetraenoyl-CoA [cytosol]
   Genes: HACD4

104. (No5) (HMR_2542No5)
   6.6138e-11 prot_Q6Y1H2 [extracellular] + pmet_HMR_2542 [cytosol] -> H2O [cytosol] + trans,cis,cis,cis-2,13,16,19-docosatetraenoyl-CoA [cytosol]
   Genes: HACD2

105. (No2) (HMR_2540No2)
   0.00010288 prot_Q9BW60 [extracellular] + pmet_HMR_2540 [cytosol] -> 3-oxo-docosa-13,16,19-all-cis-trienoyl-CoA [cytosol] + CO2 [cytosol] + CoA [cytosol]
   Genes: ELOVL1

106. (No3) (HMR_2540No3)
   0.00010288 prot_Q9GZR5 [extracellular] + pmet_HMR_2540 [cytosol] -> 3-oxo-docosa-13,16,19-all-cis-trienoyl-CoA [cytosol] + CO2 [cytosol] + CoA [cytosol]
   Genes: ELOVL4

107. (No4) (HMR_2540No4)
   0.00010288 prot_A1L3X0 [extracellular] + pmet_HMR_2540 [cytosol] -> 3-oxo-docosa-13,16,19-all-cis-trienoyl-CoA [cytosol] + CO2 [cytosol] + CoA [cytosol]
   Genes: ELOVL7

108. (No5) (HMR_2540No5)
   0.00010288 prot_Q9H5J4 [extracellular] + pmet_HMR_2540 [cytosol] -> 3-oxo-docosa-13,16,19-all-cis-trienoyl-CoA [cytosol] + CO2 [cytosol] + CoA [cytosol]
   Genes: ELOVL6

109. (No2) (HMR_2535No2)
   6.6138e-11 prot_Q9BW72 [extracellular] + pmet_HMR_2535 [cytosol] -> H2O [cytosol] + trans,cis,cis,cis-2,11,14,17-eicosatetraenoyl-CoA [cytosol]
   Genes: HIGD2A

110. (No3) (HMR_2535No3)
   6.6138e-11 prot_B0YJ81 [extracellular] + pmet_HMR_2535 [cytosol] -> H2O [cytosol] + trans,cis,cis,cis-2,11,14,17-eicosatetraenoyl-CoA [cytosol]
   Genes: HACD1

111. (No4) (HMR_2535No4)
   6.6138e-11 prot_Q5VWC8 [extracellular] + pmet_HMR_2535 [cytosol] -> H2O [cytosol] + trans,cis,cis,cis-2,11,14,17-eicosatetraenoyl-CoA [cytosol]
   Genes: HACD4

112. (No5) (HMR_2535No5)
   6.6138e-11 prot_Q6Y1H2 [extracellular] + pmet_HMR_2535 [cytosol] -> H2O [cytosol] + trans,cis,cis,cis-2,11,14,17-eicosatetraenoyl-CoA [cytosol]
   Genes: HACD2

113. (No2) (HMR_2530No2)
   0.00010288 prot_Q9BW60 [extracellular] + pmet_HMR_2530 [cytosol] -> 3-oxoeicosa-cis,cis,cis-11,14,17-trienoyl-CoA [cytosol] + CO2 [cytosol] + CoA [cytosol]
   Genes: ELOVL1

114. (No3) (HMR_2530No3)
   0.00010288 prot_Q9GZR5 [extracellular] + pmet_HMR_2530 [cytosol] -> 3-oxoeicosa-cis,cis,cis-11,14,17-trienoyl-CoA [cytosol] + CO2 [cytosol] + CoA [cytosol]
   Genes: ELOVL4

115. (No4) (HMR_2530No4)
   0.00010288 prot_A1L3X0 [extracellular] + pmet_HMR_2530 [cytosol] -> 3-oxoeicosa-cis,cis,cis-11,14,17-trienoyl-CoA [cytosol] + CO2 [cytosol] + CoA [cytosol]
   Genes: ELOVL7

116. (No5) (HMR_2530No5)
   0.00010288 prot_Q9H5J4 [extracellular] + pmet_HMR_2530 [cytosol] -> 3-oxoeicosa-cis,cis,cis-11,14,17-trienoyl-CoA [cytosol] + CO2 [cytosol] + CoA [cytosol]
   Genes: ELOVL6

117. (No1) (HMR_2544No1)
   EPA [cytosol] + O2 [cytosol] + 0.034722 prot_P09917 [extracellular] -> 5(S)-HpEPE [cytosol]
   Genes: ALOX5

118. (reversible) (HMR_2545_REV)
   5(S)-HpEPE + 2 H+ -> 5(S)-HEPE + H2O  (cytosol)

119. HMR_2545
   5(S)-HEPE + H2O -> 5(S)-HpEPE + 2 H+  (cytosol)

120. (arm) (arm_HMR_2546)
   5(S)-HEPE + NADP+ -> pmet_HMR_2546  (cytosol)
   Genes: DHRS4 or CBR1 or CBR3

121. (No1) (HMR_2546No1)
   pmet_HMR_2546 [cytosol] + 1.1431e-06 prot_Q9BTZ2 [extracellular] -> 5-oxo-EPE [cytosol] + H+ [cytosol] + NADPH [cytosol]
   Genes: DHRS4

122. (reversible) (arm) (arm_HMR_2546_REV)
   5-oxo-EPE + H+ + NADPH -> pmet_HMR_2546_REV  (cytosol)
   Genes: DHRS4 or CBR1 or CBR3

123. (reversible) (No1) (HMR_2546_REVNo1)
   1.5518e-06 prot_Q9BTZ2 [extracellular] + pmet_HMR_2546_REV [cytosol] -> 5(S)-HEPE [cytosol] + NADP+ [cytosol]
   Genes: DHRS4

124. (reversible) (No2) (HMR_2546_REVNo2)
   1.5518e-06 prot_P16152 [extracellular] + pmet_HMR_2546_REV [cytosol] -> 5(S)-HEPE [cytosol] + NADP+ [cytosol]
   Genes: CBR1

125. (reversible) (No3) (HMR_2546_REVNo3)
   1.5518e-06 prot_O75828 [extracellular] + pmet_HMR_2546_REV [cytosol] -> 5(S)-HEPE [cytosol] + NADP+ [cytosol]
   Genes: CBR3

126. (No2) (HMR_2546No2)
   pmet_HMR_2546 [cytosol] + 1.1431e-06 prot_P16152 [extracellular] -> 5-oxo-EPE [cytosol] + H+ [cytosol] + NADPH [cytosol]
   Genes: CBR1

127. (No3) (HMR_2546No3)
   pmet_HMR_2546 [cytosol] + 1.1431e-06 prot_O75828 [extracellular] -> 5-oxo-EPE [cytosol] + H+ [cytosol] + NADPH [cytosol]
   Genes: CBR3

128. (No1) (HMR_2557No1)
   EPA [cytosol] + O2 [cytosol] + 5.2659e-08 prot_P23219 [extracellular] -> 15(R)-HpEPE [cytosol]
   Genes: PTGS1

129. (reversible) (HMR_2560_REV)
   15(R)-HpEPE + 2 H+ -> 15(R)-HEPE + H2O  (cytosol)

130. HMR 2560 (HMR_2560)
   15(R)-HEPE + H2O -> 15(R)-HpEPE + 2 H+  (cytosol)

131. (No1) (HMR_2561No1)
   15(R)-HEPE [cytosol] + O2 [cytosol] + 0.034722 prot_P09917 [extracellular] -> 5(S),6(S)-epoxy-15(R)-HEPE [cytosol] + H2O [cytosol]
   Genes: ALOX5

132. (arm) (arm_HMR_2562)
   5(S),6(S)-epoxy-15(R)-HEPE + H2O -> pmet_HMR_2562  (cytosol)
   Genes: EPHX2 or EPHX1

133. (No1) (HMR_2562No1)
   5.5556e-05 prot_P34913 [extracellular] + pmet_HMR_2562 [cytosol] -> 15-epi-lipoxin B5 [cytosol]
   Genes: EPHX2

134. (No2) (HMR_2562No2)
   0.00020745 prot_P07099 [extracellular] + pmet_HMR_2562 [cytosol] -> 15-epi-lipoxin B5 [cytosol]
   Genes: EPHX1

135. (arm) (arm_HMR_2563)
   5(S),6(S)-epoxy-15(R)-HEPE + H2O -> pmet_HMR_2563  (cytosol)
   Genes: EPHX2 or EPHX1

136. (No1) (HMR_2563No1)
   5.5556e-05 prot_P34913 [extracellular] + pmet_HMR_2563 [cytosol] -> 15-epi-lipoxin A5 [cytosol]
   Genes: EPHX2

137. (No2) (HMR_2563No2)
   0.00020745 prot_P07099 [extracellular] + pmet_HMR_2563 [cytosol] -> 15-epi-lipoxin A5 [cytosol]
   Genes: EPHX1

138. (No1) (HMR_2566No1)
   EPA [nucleus] + O2 [nucleus] + 5.2659e-08 prot_P23219 [extracellular] -> 15(R)-HpEPE [nucleus]
   Genes: PTGS1

139. (No1) (HMR_2570No1)
   EPA [endoplasmic reticulum] + O2 [endoplasmic reticulum] + 5.2659e-08 prot_P23219 [extracellular] -> 15(R)-HpEPE [endoplasmic reticulum]
   Genes: PTGS1

140. (reversible) (HMR_2571_REV)
   15(R)-HpEPE + 2 H+ -> 15(R)-HEPE + H2O  (endoplasmic reticulum)

141. HMR 2571 (HMR_2571)
   15(R)-HEPE + H2O -> 15(R)-HpEPE + 2 H+  (endoplasmic reticulum)

142. (No1) (HMR_2572No1)
   15(R)-HEPE [endoplasmic reticulum] + O2 [endoplasmic reticulum] + 0.034722 prot_P09917 [extracellular] -> 5(S),6(S)-epoxy-15(R)-HEPE [endoplasmic reticulum] + H2O [endoplasmic reticulum]
   Genes: ALOX5

143. (arm) (arm_HMR_2573)
   5(S),6(S)-epoxy-15(R)-HEPE + H2O -> pmet_HMR_2573  (endoplasmic reticulum)
   Genes: EPHX2 or EPHX1

144. (No1) (HMR_2573No1)
   5.5556e-05 prot_P34913 [extracellular] + pmet_HMR_2573 [endoplasmic reticulum] -> 15-epi-lipoxin A5 [endoplasmic reticulum]
   Genes: EPHX2

145. (No2) (HMR_2573No2)
   0.00020745 prot_P07099 [extracellular] + pmet_HMR_2573 [endoplasmic reticulum] -> 15-epi-lipoxin A5 [endoplasmic reticulum]
   Genes: EPHX1

146. (arm) (arm_HMR_2574)
   5(S),6(S)-epoxy-15(R)-HEPE + H2O -> pmet_HMR_2574  (endoplasmic reticulum)
   Genes: EPHX2 or EPHX1

147. (No1) (HMR_2574No1)
   5.5556e-05 prot_P34913 [extracellular] + pmet_HMR_2574 [endoplasmic reticulum] -> 15-epi-lipoxin B5 [endoplasmic reticulum]
   Genes: EPHX2

148. (No2) (HMR_2574No2)
   0.00020745 prot_P07099 [extracellular] + pmet_HMR_2574 [endoplasmic reticulum] -> 15-epi-lipoxin B5 [endoplasmic reticulum]
   Genes: EPHX1

149. (No1) (HMR_2576No1)
   EPA [peroxisome] + O2 [peroxisome] + 5.2659e-08 prot_P23219 [extracellular] -> 15(R)-HpEPE [peroxisome]
   Genes: PTGS1

150. (reversible) (HMR_2577_REV)
   15(R)-HpEPE + 2 H+ -> 15(R)-HEPE + H2O  (peroxisome)

151. HMR_2577
   15(R)-HEPE + H2O -> 15(R)-HpEPE + 2 H+  (peroxisome)

152. (No1) (HMR_2578No1)
   15(R)-HEPE [peroxisome] + O2 [peroxisome] + 0.034722 prot_P09917 [extracellular] -> 5(S),6(S)-epoxy-15(R)-HEPE [peroxisome] + H2O [peroxisome]
   Genes: ALOX5

153. (arm) (arm_HMR_2579)
   5(S),6(S)-epoxy-15(R)-HEPE + H2O -> pmet_HMR_2579  (peroxisome)
   Genes: EPHX2 or EPHX1

154. (No1) (HMR_2579No1)
   5.5556e-05 prot_P34913 [extracellular] + pmet_HMR_2579 [peroxisome] -> 15-epi-lipoxin A5 [peroxisome]
   Genes: EPHX2

155. (No2) (HMR_2579No2)
   0.00020745 prot_P07099 [extracellular] + pmet_HMR_2579 [peroxisome] -> 15-epi-lipoxin A5 [peroxisome]
   Genes: EPHX1

156. (arm) (arm_HMR_2580)
   5(S),6(S)-epoxy-15(R)-HEPE + H2O -> pmet_HMR_2580  (peroxisome)
   Genes: EPHX2 or EPHX1

157. (No1) (HMR_2580No1)
   5.5556e-05 prot_P34913 [extracellular] + pmet_HMR_2580 [peroxisome] -> 15-epi-lipoxin B5 [peroxisome]
   Genes: EPHX2

158. (No2) (HMR_2580No2)
   0.00020745 prot_P07099 [extracellular] + pmet_HMR_2580 [peroxisome] -> 15-epi-lipoxin B5 [peroxisome]
   Genes: EPHX1

159. (arm) (arm_HMR_2581)
   EPA + H+ + NADPH + O2 -> pmet_HMR_2581  (cytosol)
   Genes: PTGS1 or TBCB

160. (No1) (HMR_2581No1)
   5.2659e-08 prot_P23219 [extracellular] + pmet_HMR_2581 [cytosol] -> H2O [cytosol] + NADP+ [cytosol] + PGH3 [cytosol]
   Genes: PTGS1

161. (arm) (arm_HMR_2583)
   PGH3 -> pmet_HMR_2583  (cytosol)
   Genes: PTGES3 or PTGES2 or PTGES

162. (No1) (HMR_2583No1)
   pmet_HMR_2583 [cytosol] + 3.7037e-06 prot_Q15185 [extracellular] -> prostaglandin E3 [cytosol]
   Genes: PTGES3

163. (reversible) (arm) (arm_HMR_2583_REV)
   prostaglandin E3 -> pmet_HMR_2583_REV  (cytosol)
   Genes: PTGES3 or PTGES2 or PTGES

164. (reversible) (No1) (HMR_2583_REVNo1)
   3.7037e-06 prot_Q15185 [extracellular] + pmet_HMR_2583_REV [cytosol] -> PGH3 [cytosol]
   Genes: PTGES3

165. (reversible) (No2) (HMR_2583_REVNo2)
   3.7037e-06 prot_Q9H7Z7 [extracellular] + pmet_HMR_2583_REV [cytosol] -> PGH3 [cytosol]
   Genes: PTGES2

166. (reversible) (No3) (HMR_2583_REVNo3)
   3.7037e-06 prot_O14684 [extracellular] + pmet_HMR_2583_REV [cytosol] -> PGH3 [cytosol]
   Genes: PTGES

167. (No2) (HMR_2583No2)
   pmet_HMR_2583 [cytosol] + 3.7037e-06 prot_Q9H7Z7 [extracellular] -> prostaglandin E3 [cytosol]
   Genes: PTGES2

168. (No3) (HMR_2583No3)
   pmet_HMR_2583 [cytosol] + 3.7037e-06 prot_O14684 [extracellular] -> prostaglandin E3 [cytosol]
   Genes: PTGES

169. (No2) (HMR_2581No2)
   pmet_HMR_2581 [cytosol] + 5.2659e-08 prot_Q99426 [extracellular] -> H2O [cytosol] + NADP+ [cytosol] + PGH3 [cytosol]
   Genes: TBCB

170. (arm) (arm_HMR_2582)
   EPA + H+ + NADPH + O2 -> pmet_HMR_2582  (nucleus)
   Genes: PTGS1 or TBCB

171. (No1) (HMR_2582No1)
   5.2659e-08 prot_P23219 [extracellular] + pmet_HMR_2582 [nucleus] -> H2O [nucleus] + NADP+ [nucleus] + PGH3 [nucleus]
   Genes: PTGS1

172. (arm) (arm_HMR_2584)
   PGH3 -> pmet_HMR_2584  (nucleus)
   Genes: PTGES3 or PTGES2 or PTGES

173. (No1) (HMR_2584No1)
   3.7037e-06 prot_Q15185 [extracellular] + pmet_HMR_2584 [nucleus] -> prostaglandin E3 [nucleus]
   Genes: PTGES3

174. (reversible) (arm) (arm_HMR_2584_REV)
   prostaglandin E3 -> pmet_HMR_2584_REV  (nucleus)
   Genes: PTGES3 or PTGES2 or PTGES

175. (reversible) (No1) (HMR_2584_REVNo1)
   3.7037e-06 prot_Q15185 [extracellular] + pmet_HMR_2584_REV [nucleus] -> PGH3 [nucleus]
   Genes: PTGES3

176. (reversible) (No2) (HMR_2584_REVNo2)
   3.7037e-06 prot_Q9H7Z7 [extracellular] + pmet_HMR_2584_REV [nucleus] -> PGH3 [nucleus]
   Genes: PTGES2

177. (reversible) (No3) (HMR_2584_REVNo3)
   3.7037e-06 prot_O14684 [extracellular] + pmet_HMR_2584_REV [nucleus] -> PGH3 [nucleus]
   Genes: PTGES

178. (No2) (HMR_2584No2)
   3.7037e-06 prot_Q9H7Z7 [extracellular] + pmet_HMR_2584 [nucleus] -> prostaglandin E3 [nucleus]
   Genes: PTGES2

179. (No3) (HMR_2584No3)
   3.7037e-06 prot_O14684 [extracellular] + pmet_HMR_2584 [nucleus] -> prostaglandin E3 [nucleus]
   Genes: PTGES

180. (No2) (HMR_2582No2)
   5.2659e-08 prot_Q99426 [extracellular] + pmet_HMR_2582 [nucleus] -> H2O [nucleus] + NADP+ [nucleus] + PGH3 [nucleus]
   Genes: TBCB

181. (arm) (arm_HMR_2548)
   5(S)-HEPE + NADP+ -> pmet_HMR_2548  (peroxisome)
   Genes: DHRS4 or CBR1 or CBR3

182. (No1) (HMR_2548No1)
   1.1431e-06 prot_Q9BTZ2 [extracellular] + pmet_HMR_2548 [peroxisome] -> 5-oxo-EPE [peroxisome] + H+ [peroxisome] + NADPH [peroxisome]
   Genes: DHRS4

183. (reversible) (arm) (arm_HMR_2548_REV)
   5-oxo-EPE + H+ + NADPH -> pmet_HMR_2548_REV  (peroxisome)
   Genes: DHRS4 or CBR1 or CBR3

184. (reversible) (No1) (HMR_2548_REVNo1)
   1.5518e-06 prot_Q9BTZ2 [extracellular] + pmet_HMR_2548_REV [peroxisome] -> 5(S)-HEPE [peroxisome] + NADP+ [peroxisome]
   Genes: DHRS4

185. (reversible) (No2) (HMR_2548_REVNo2)
   1.5518e-06 prot_P16152 [extracellular] + pmet_HMR_2548_REV [peroxisome] -> 5(S)-HEPE [peroxisome] + NADP+ [peroxisome]
   Genes: CBR1

186. (reversible) (No3) (HMR_2548_REVNo3)
   1.5518e-06 prot_O75828 [extracellular] + pmet_HMR_2548_REV [peroxisome] -> 5(S)-HEPE [peroxisome] + NADP+ [peroxisome]
   Genes: CBR3

187. (No2) (HMR_2548No2)
   1.1431e-06 prot_P16152 [extracellular] + pmet_HMR_2548 [peroxisome] -> 5-oxo-EPE [peroxisome] + H+ [peroxisome] + NADPH [peroxisome]
   Genes: CBR1

188. (No3) (HMR_2548No3)
   1.1431e-06 prot_O75828 [extracellular] + pmet_HMR_2548 [peroxisome] -> 5-oxo-EPE [peroxisome] + H+ [peroxisome] + NADPH [peroxisome]
   Genes: CBR3

189. (No1) (HMR_2551No1)
   H2O [cytosol] + leukotriene A5 [cytosol] + 0.00013355 prot_P09960 [extracellular] -> leukotriene B5 [cytosol]
   Genes: LTA4H

190. (reversible) (No1) (HMR_2551_REVNo1)
   leukotriene B5 [cytosol] + 0.00013355 prot_P09960 [extracellular] -> H2O [cytosol] + leukotriene A5 [cytosol]
   Genes: LTA4H

191. (arm) (arm_HMR_2556)
   H2O + leukotriene C5 -> pmet_HMR_2556  (cytosol)
   Genes: GGT1 or GGT7 or GGTLC3

192. (No1) (HMR_2556No1)
   2.4155e-07 prot_P19440 [extracellular] + pmet_HMR_2556 [cytosol] -> glutamate [cytosol] + leukotriene D5 [cytosol]
   Genes: GGT1

193. (reversible) (arm) (arm_HMR_2556_REV)
   glutamate + leukotriene D5 -> pmet_HMR_2556_REV  (cytosol)
   Genes: GGT1 or GGT7 or GGTLC3

194. (reversible) (No1) (HMR_2556_REVNo1)
   2.4155e-07 prot_P19440 [extracellular] + pmet_HMR_2556_REV [cytosol] -> H2O [cytosol] + leukotriene C5 [cytosol]
   Genes: GGT1

195. (reversible) (No2) (HMR_2556_REVNo2)
   2.4155e-07 prot_Q9UJ14 [extracellular] + pmet_HMR_2556_REV [cytosol] -> H2O [cytosol] + leukotriene C5 [cytosol]
   Genes: GGT7

196. (reversible) (No3) (HMR_2556_REVNo3)
   2.4155e-07 prot_B5MD39 [extracellular] + pmet_HMR_2556_REV [cytosol] -> H2O [cytosol] + leukotriene C5 [cytosol]
   Genes: GGTLC3

197. (No2) (HMR_2556No2)
   2.4155e-07 prot_Q9UJ14 [extracellular] + pmet_HMR_2556 [cytosol] -> glutamate [cytosol] + leukotriene D5 [cytosol]
   Genes: GGT7

198. (No3) (HMR_2556No3)
   2.4155e-07 prot_B5MD39 [extracellular] + pmet_HMR_2556 [cytosol] -> glutamate [cytosol] + leukotriene D5 [cytosol]
   Genes: GGTLC3